One subsystem of GCA_036503815.1 (dienerlab/2026_strain_course), a genome-scale metabolic model of an organism or community that the file does not name: 40 reactions and 4 genes.

1. alpha,alpha-Trehalose glucohydrolase, EC 3.2.1.28
   H2O + TRHL -> 2 D-Glucose  (cytosol)
   Genes: AP027764_1_213 or AP027764_1_2646
   KEGG R00010, R06103; MetaNetX MNXR95163

2. ATP:D-glucose 6-phosphotransferase, EC 2.7.1.1, 2.7.1.2
   D-Glucose + ATP -> H+ + ADP + D-glucose-6-phosphate  (cytosol)
   Genes: AP027764_1_1418
   KEGG R00299; MetaNetX MNXR100612

3. ITP:D-glucose 6-phosphotransferase, EC 2.7.1.1, 2.7.1.2
   D-Glucose + ITP -> H+ + D-glucose-6-phosphate + IDP  (cytosol)
   Genes: AP027764_1_1418
   KEGG R00725; MetaNetX MNXR105324

4. dATP:D-glucose 6-phosphotransferase, EC 2.7.1.1, 2.7.1.2
   D-Glucose + dATP -> H+ + D-glucose-6-phosphate + dADP  (cytosol)
   Genes: AP027764_1_1418
   KEGG R01139; MetaNetX MNXR105325

5. ATP:D-fructose 6-phosphotransferase, EC 2.7.1.1, 2.7.1.2
   ATP + D-Fructose -> H+ + ADP + D-fructose-6-phosphate  (cytosol)
   Genes: AP027764_1_1418 or AP027764_1_1444
   KEGG R00760; MetaNetX MNXR106668

6. ITP:D-fructose 6-phosphotransferase, EC 2.7.1.1, 2.7.1.2
   D-Fructose + ITP -> H+ + IDP + D-fructose-6-phosphate  (cytosol)
   Genes: AP027764_1_1418
   KEGG R00876; MetaNetX MNXR106729

7. dATP:D-fructose 6-phosphotransferase, EC 2.7.1.1, 2.7.1.2
   D-Fructose + dATP -> H+ + D-fructose-6-phosphate + dADP  (cytosol)
   Genes: AP027764_1_1418
   KEGG R01140; MetaNetX MNXR106836

8. ATP:D-mannose 6-phosphotransferase, EC 2.7.1.1, 2.7.1.2
   ATP + D-Mannose -> H+ + ADP + D-mannose-6-phosphate  (cytosol)
   Genes: AP027764_1_1418
   KEGG R01326; MetaNetX MNXR95795

9. ITP:D-mannose 6-phosphotransferase, EC 2.7.1.1, 2.7.1.2
   ITP + D-Mannose -> H+ + IDP + D-mannose-6-phosphate  (cytosol)
   Genes: AP027764_1_1418
   KEGG R01327; MetaNetX MNXR105328

10. dATP:D-mannose 6-phosphotransferase, EC 2.7.1.1, 2.7.1.2
   dATP + D-Mannose -> H+ + D-mannose-6-phosphate + dADP  (cytosol)
   Genes: AP027764_1_1418
   KEGG R01330; MetaNetX MNXR105329

11. ATP:D-glucosamine 6-phosphotransferase, EC 2.7.1.1, 2.7.1.2
   ATP + GLUM -> H+ + ADP + D-Glucosamine phosphate  (cytosol)
   Genes: AP027764_1_1418
   KEGG R01961; MetaNetX MNXR100613

12. ITP:D-glucosamine 6-phosphotransferase, EC 2.7.1.1, 2.7.1.2
   ITP + GLUM -> H+ + IDP + D-Glucosamine phosphate  (cytosol)
   Genes: AP027764_1_1418
   KEGG R01964; MetaNetX MNXR105330

13. dATP:D-glucosamine 6-phosphotransferase, EC 2.7.1.1, 2.7.1.2
   dATP + GLUM -> H+ + D-Glucosamine phosphate + dADP  (cytosol)
   Genes: AP027764_1_1418
   KEGG R01965; MetaNetX MNXR105331

14. ATP:D-hexose 6-phosphotransferase, EC 2.7.1.1, 2.7.1.2
   ATP + D-Hexose -> ADP + D-Hexose 6-phosphate  (cytosol)
   Genes: AP027764_1_1418
   KEGG R02848; MetaNetX MNXR107773

15. ITP:D-hexose 6-phosphotransferase, EC 2.7.1.1, 2.7.1.2
   ITP + D-Hexose -> IDP + D-Hexose 6-phosphate  (cytosol)
   Genes: AP027764_1_1418
   KEGG R02849; MetaNetX MNXR107774

16. dATP:D-hexose 6-phosphotransferase, EC 2.7.1.1, 2.7.1.2
   dATP + D-Hexose -> dADP + D-Hexose 6-phosphate  (cytosol)
   Genes: AP027764_1_1418
   KEGG R02850; MetaNetX MNXR107775

17. ATP:D-hexose 6-phosphotransferase, EC 2.7.1.1, 2.7.1.2
   ATP + Sorbitol -> H+ + ADP + Sorbitol 6-phosphate  (cytosol)
   Genes: AP027764_1_1418
   KEGG R02865; MetaNetX MNXR107786

18. ITP:D-hexose 6-phosphotransferase, EC 2.7.1.1, 2.7.1.2
   ITP + Sorbitol -> H+ + IDP + Sorbitol 6-phosphate  (cytosol)
   Genes: AP027764_1_1418
   KEGG R02867; MetaNetX MNXR107788

19. dATP:D-hexose 6-phosphotransferase, EC 2.7.1.1, 2.7.1.2
   Sorbitol + dATP -> H+ + dADP + Sorbitol 6-phosphate  (cytosol)
   Genes: AP027764_1_1418
   KEGG R02868; MetaNetX MNXR107789

20. R06103, EC 3.2.1.28
   H2O + TRHL -> 2 ALPHA-D-GLUCOSE  (cytosol)
   Genes: AP027764_1_213 or AP027764_1_2646

21. ITP:D-glucose 6-phosphotransferase, EC 2.7.1.1, 2.7.1.2
   ITP + ALPHA-D-GLUCOSE -> H+ + IDP + 6-O-phosphonato-alpha-D-glucopyranose  (cytosol)
   Genes: AP027764_1_1418

22. dATP:D-glucose 6-phosphotransferase, EC 2.7.1.1, 2.7.1.2
   dATP + ALPHA-D-GLUCOSE -> H+ + dADP + 6-O-phosphonato-alpha-D-glucopyranose  (cytosol)
   Genes: AP027764_1_1418

23. ATP:alpha-D-glucose 6-phosphotransferase, EC 2.7.1.1, 2.7.1.2
   ATP + ALPHA-D-GLUCOSE -> H+ + ADP + 6-O-phosphonato-alpha-D-glucopyranose  (cytosol)
   Genes: AP027764_1_1418

24. ATP:D-fructose 6-phosphotransferase, EC 2.7.1.1, 2.7.1.2
   ATP + D-Fructose -> H+ + ADP + 6-O-phosphonato-beta-D-fructofuranose  (cytosol)
   Genes: AP027764_1_1418 or AP027764_1_1444

25. ITP:D-fructose 6-phosphotransferase, EC 2.7.1.1, 2.7.1.2
   D-Fructose + ITP -> H+ + IDP + 6-O-phosphonato-beta-D-fructofuranose  (cytosol)
   Genes: AP027764_1_1418

26. dATP:D-fructose 6-phosphotransferase, EC 2.7.1.1, 2.7.1.2
   D-Fructose + dATP -> H+ + dADP + 6-O-phosphonato-beta-D-fructofuranose  (cytosol)
   Genes: AP027764_1_1418

27. ATP:D-mannose 6-phosphotransferase, EC 2.7.1.1, 2.7.1.2
   ATP + ALPHA-D-MANNOSE -> H+ + ADP + D-mannose-6-phosphate  (cytosol)
   Genes: AP027764_1_1418

28. ATP:D-mannose 6-phosphotransferase, EC 2.7.1.1, 2.7.1.2
   ATP + beta-D-Mannose -> H+ + ADP + D-mannose-6-phosphate  (cytosol)
   Genes: AP027764_1_1418

29. ITP:D-mannose 6-phosphotransferase, EC 2.7.1.1, 2.7.1.2
   ITP + ALPHA-D-MANNOSE -> H+ + IDP + D-mannose-6-phosphate  (cytosol)
   Genes: AP027764_1_1418

30. ITP:D-mannose 6-phosphotransferase, EC 2.7.1.1, 2.7.1.2
   ITP + beta-D-Mannose -> H+ + IDP + D-mannose-6-phosphate  (cytosol)
   Genes: AP027764_1_1418

31. dATP:D-mannose 6-phosphotransferase, EC 2.7.1.1, 2.7.1.2
   dATP + ALPHA-D-MANNOSE -> H+ + D-mannose-6-phosphate + dADP  (cytosol)
   Genes: AP027764_1_1418

32. dATP:D-mannose 6-phosphotransferase, EC 2.7.1.1, 2.7.1.2
   dATP + beta-D-Mannose -> H+ + D-mannose-6-phosphate + dADP  (cytosol)
   Genes: AP027764_1_1418

33. ATP:D-glucosamine 6-phosphotransferase, EC 2.7.1.1, 2.7.1.2
   ATP + beta-D-Glucosamine -> H+ + ADP + D-Glucosamine phosphate  (cytosol)
   Genes: AP027764_1_1418

34. ITP:D-glucosamine 6-phosphotransferase, EC 2.7.1.1, 2.7.1.2
   ITP + beta-D-Glucosamine -> H+ + IDP + D-Glucosamine phosphate  (cytosol)
   Genes: AP027764_1_1418

35. dATP:D-glucosamine 6-phosphotransferase, EC 2.7.1.1, 2.7.1.2
   dATP + beta-D-Glucosamine -> H+ + D-Glucosamine phosphate + dADP  (cytosol)
   Genes: AP027764_1_1418

36. ATP:D-fructose 6-phosphotransferase, EC 2.7.1.1, 2.7.1.2
   ATP + FRUCTOSE -> H+ + ADP + 6-O-phosphonato-beta-D-fructofuranose  (cytosol)
   Genes: AP027764_1_1418 or AP027764_1_1444

37. Trehalase, EC 3.2.1.28
   H2O + TRHL -> 2 beta-D-Glucose  (cytosol)
   Genes: AP027764_1_213 or AP027764_1_2646

38. ATP:beta-D-glucose 6-phosphotransferase, EC 2.7.1.1, 2.7.1.2
   beta-D-Glucose + ATP -> H+ + ADP + beta-D-Glucose 6-phosphate  (cytosol)
   Genes: AP027764_1_1418
   KEGG R01600; MetaNetX MNXR107081

39. ITP:D-glucose 6-phosphotransferase, EC 2.7.1.1, 2.7.1.2
   beta-D-Glucose + ITP -> H+ + IDP + beta-D-Glucose 6-phosphate  (cytosol)
   Genes: AP027764_1_1418

40. dATP:D-glucose 6-phosphotransferase, EC 2.7.1.1, 2.7.1.2
   beta-D-Glucose + dATP -> H+ + dADP + beta-D-Glucose 6-phosphate  (cytosol)
   Genes: AP027764_1_1418

Genes: AP027764_1_213, AP027764_1_2646, AP027764_1_1418, AP027764_1_1444

Subsystem: trehalose degradation II (cytosolic)